1262695.0 (lanl/friendlyNets): Phenylalanine, tyrosine and tryptophan biosynthesis
Organism: Alistipes sp. CAG:435
11 reactions and 8 genes.
The model file names no subsystems; reactions are grouped by the subsystem or pathway that their identifiers have in BiGG, VMH, KEGG or MetaCyc, so a group may be only a fragment of its pathway.

1. ATP:shikimate 3-phosphotransferase (rxn01739_c0), EC 2.7.1.71
   Shikimate + ATP → 3-phosphoshikimate + ADP + H+  (cytosol)
   Genes: CDD17555.1

2. Phosphoenolpyruvate:3-phosphoshikimate 5-O-(1-carboxyvinyl)-transferase (rxn02476_c0), EC 2.5.1.19
   Phosphoenolpyruvate + 3-phosphoshikimate ⇌ Phosphate + 5-O--1-Carboxyvinyl-3-phosphoshikimate  (cytosol)
   Genes: CDD16024.1

3. 5-O-(1-Carboxyvinyl)-3-phosphoshikimate phosphate-lyase (chorismate-forming) (rxn01255_c0), EC 4.2.3.5
   5-O--1-Carboxyvinyl-3-phosphoshikimate → Phosphate + Chorismate  (cytosol)
   Genes: CDD18598.1

4. Chorismate pyruvatemutase (rxn01256_c0), EC 5.4.99.5
   Chorismate → Prephenate  (cytosol)
   Genes: CDD16543.1 or CDD16540.1

5. Prephenate:NAD+ oxidoreductase(decarboxylating) (rxn01268_c0), EC 1.3.1.12
   Prephenate + NAD → p-hydroxyphenylpyruvate + NADH + CO2  (cytosol)
   Genes: CDD16541.1 or CDD16024.1

6. Prephenate:NADP+ oxidoreductase(decarboxylating) (rxn01269_c0), EC 1.3.1.13
   NADP + Prephenate → NADPH + CO2 + p-hydroxyphenylpyruvate  (cytosol)
   Genes: CDD16541.1

7. prephenate hydro-lyase (decarboxylating; phenylpyruvate-forming) (rxn01000_c0), EC 4.2.1.51, 4.2.1.91
   H+ + Prephenate → Phenylpyruvate + H2O + CO2  (cytosol)
   Genes: CDD16543.1 or CDD16540.1

8. Shikimate:NADP+ 3-oxidoreductase (rxn01740_c0), EC 1.1.1.25, 1.1.1.282
   NADP + Shikimate ⇌ 3-Dehydroshikimate + NADPH + H+  (cytosol)
   Genes: CDD17565.1

9. Phosphoenolpyruvate:D-erythrose-4-phosphate C-(1-carboxyvinyl)transferase (phosphate hydrolysing, 2-carboxy-2-oxoethyl-forming) (rxn01332_c0), EC 2.5.1.54, 4.1.2.15
   H2O + Phosphoenolpyruvate + D-Erythrose4-phosphate → Phosphate + DAHP  (cytosol)
   Genes: CDD16540.1

10. 2-Dehydro-3-deoxy-D-arabino-heptonate 7-phosphate phosphate-lyase (cyclyzing) (rxn02212_c0), EC 4.2.3.4
   DAHP → 5-Dehydroquinate + Phosphate  (cytosol)
   Genes: CDD16022.1

11. 3-Dehydroquinate hydro-lyase (rxn02213_c0), EC 4.2.1.10
   5-Dehydroquinate → H2O + 3-Dehydroshikimate  (cytosol)